Pentose and glucuronate interconversions in Staphylococcus aureus subsp aureus ATCC 51811
Subsystem of AGORA2 Staphylococcus aureus subsp aureus ATCC 51811, a genome-scale metabolic model of Staphylococcus aureus subsp aureus ATCC 51811, version 2.01. It holds 3 reactions and 3 genes.

1. L-arabinitol:NADP oxidoreductase (ABTOXy), EC 1.1.1.21
   L-arabinitol + NADP+ <=> L-arabinose + H+ + NADPH  (cytosol)
   Genes: HMPREF0782_RS04510 or HMPREF0782_RS09580

2. L-ribulose-5-phosphate 3-epimerase (RB5PE), EC 5.1.3.22, 5.-.-.-
   L-Ribulose 5-phosphate <=> L-Xylulose 5-phosphate  (cytosol)
   Genes: 762962.3.836_38.peg

3. UDPglucoseNAD+ oxidoreductase (UDPGDr), EC 1.1.1.22
   H2O + 2 NAD+ + UDPglucose <=> 3 H+ + 2 NADH + UDP-D-glucuronate  (cytosol)

Genes: HMPREF0782_RS04510, HMPREF0782_RS09580, 762962.3.836_38.peg